Nicotinate and nicotinamide metabolism in Octadecabacter arcticus 238
Subsystem of Path2Models BMID000000142459, a genome-scale metabolic model of Octadecabacter arcticus 238. It holds 19 reactions and 19 genes.
The model assigns no subsystems; reactions are grouped by the KEGG pathway of their KEGG reaction, so a group may be only a fragment of its pathway. Arrows are two-way because the pipeline did not curate directions.

- fumarate(2-) <=> maleate(2-) in the intracellular. Maleate cis-trans-isomerase (EC 5.2.1.1), encoded by OA238_c03510 or OA238_c08150 or OA238_c23640.
- H(+) + H(+) + Iminoaspartate + NADPH <=> L-aspartate(1-) + NADP(+) in the intracellular. L-aspartate:NADP+ oxidoreductase (deaminating) (EC 1.4.1.21), encoded by OA238_c02590.
- H(+) + H(+) + NADH(2-) + Iminoaspartate <=> L-aspartate(1-) + NAD(+) in the intracellular. L-aspartate:NAD+ oxidoreductase (deaminating) (EC 1.4.1.21), encoded by OA238_c02590.
- H(+) + hydrogen peroxide + Iminoaspartate <=> dioxygen + L-aspartate(1-) in the intracellular. L-aspartate:oxygen oxidoreductase (EC 1.4.3.16), encoded by OA238_c02590.
- H(+) + diphosphate(3-) + AMP + NAD(+) <=> NH4(+) + ATP + deamido-NAD(2-) in the intracellular. deamido-NAD+:ammonia ligase (AMP-forming) (EC 6.3.1.5, 6.3.5.1), encoded by OA238_c31250.
- H2O + deamido-NAD(2-) <=> 2 H(+) + AMP + nicotinate beta-D-ribonucleotide in the intracellular. Deamino-NAD+ nucleotidohydrolase (EC 3.6.1.22, 3.6.1.9), encoded by OA238_c36240.
- nicotinate beta-D-ribonucleotide + H2O <=> beta-D-ribosylnicotinate + phosphate in the intracellular. Nicotinate D-ribonucleotide phosphohydrolase (EC 3.1.3.5), encoded by OA238_c28340 or OA238_c32940.
- H(+) + nicotinate + alpha-D-ribose 1-phosphate(2-) <=> beta-D-ribosylnicotinate + phosphate in the intracellular. Nicotinate D-ribonucleoside:orthophosphate ribosyltransferase (EC 2.4.2.1), encoded by OA238_c04360 or OA238_c04480.
- H(+) + nicotinate beta-D-ribonucleotide + ATP <=> diphosphate(3-) + deamido-NAD(2-) in the intracellular. ATP:nicotinamide-nucleotide adenylyltransferase (EC 2.7.7.1, 2.7.7.18), encoded by OA238_c31090.
- H2O + ATP + deamido-NAD(2-) + L-glutamine zwitterion <=> H(+) + diphosphate(3-) + AMP + NAD(+) + L-glutamate in the intracellular. Deamido-NAD+:L-glutamine amido-ligase (AMP-forming) (EC 6.3.1.5, 6.3.5.1), encoded by OA238_c31250.
- H2O + NAD(+) <=> 2 H(+) + AMP + beta-nicotinamide D-ribonucleotide in the intracellular. NAD+ phosphohydrolase (EC 3.6.1.22, 3.6.1.9, 6.5.1.2), encoded by OA238_c36240.
- H(+) + ATP + beta-nicotinamide D-ribonucleotide <=> diphosphate(3-) + NAD(+) in the intracellular. ATP:nicotinamide-nucleotide adenylyltransferase (EC 2.7.7.1, 2.7.7.18), encoded by OA238_c31090.
- H(+) + NADP(+) + ADP <=> ATP + NAD(+) in the intracellular. ATP:NAD+ 2'-phosphotransferase (EC 2.7.1.23), encoded by OA238_c33240 or OA238_160p1190 or OA238_160p1200 or OA238_c25430 or OA238_c25440.
- NADPH + NAD(+) <=> NADH(2-) + NADP(+) in the intracellular. NADPH:NAD+ oxidoreductase (EC 1.6.1.1, 1.6.1.2), encoded by OA238_160p1190 or OA238_160p1200 or OA238_c25430 or OA238_c25440 or OA238_c33240.
- H(+) + nicotinate + 5-phosphoribosyl diphosphate <=> diphosphate(3-) + nicotinate beta-D-ribonucleotide in the intracellular. Nicotinate D-ribonucleotide:diphosphate phosphoribosyltransferase (EC 2.4.2.11), encoded by OA238_c00120.
- H2O + beta-nicotinamide D-ribonucleotide <=> beta-nicotinamide D-riboside + phosphate in the intracellular. Nicotinamide ribonucleotide phosphohydrolase (EC 3.1.3.5), encoded by OA238_c28340 or OA238_c32940.
- H(+) + nicotinamide + alpha-D-ribose 1-phosphate(2-) <=> beta-nicotinamide D-riboside + phosphate in the intracellular. N-Ribosylnicotinamide:orthophosphate ribosyltransferase (EC 2.4.2.1), encoded by OA238_c04360 or OA238_c04480.
- H2O + nicotinamide <=> NH4(+) + nicotinate in the intracellular. Nicotinamide amidohydrolase (EC 3.5.1.19), encoded by OA238_c00080.
- H2O + N-formylmaleamate <=> H(+) + formate + maleamate in the intracellular. N-formylmaleamic acid amidohydrolase (EC 3.5.1.106), encoded by OA238_c08160.

Genes: OA238_c03510, OA238_c08150, OA238_c23640, OA238_c02590, OA238_c36240, OA238_c28340, OA238_c32940, OA238_c04360, OA238_c04480, OA238_c31090, OA238_c31250, OA238_c00120, OA238_c00080, OA238_c33240, OA238_160p1190, OA238_160p1200, OA238_c25430, OA238_c25440, OA238_c08160